Fructose and mannose metabolism in Streptococcus pneumoniae 4027 06
Subsystem of AGORA2 Streptococcus pneumoniae 4027 06, a genome-scale metabolic model of Streptococcus pneumoniae 4027 06, version 2.01. It holds 7 reactions and 7 genes.

1. D-Fructose 1-Phosphate D-Glyceraldehyde-3-Phosphate-Lyase, EC 4.1.2.13
   D-Fructose 1-phosphate <=> Dihydroxyacetone phosphate + D-Glyceraldehyde  (cytosol)
   Genes: SPAR123_RS06080
   Rhea 30854; KEGG R02568; MetaNetX MNXR99460

2. L-fuculose 1-phosphate aldolase, EC 4.1.2.17
   L-Fuculose 1-phosphate <=> Dihydroxyacetone phosphate + (S)-lactaldehyde  (cytosol)
   Genes: SPAR123_RS13510
   MetaNetX MNXR82812

3. L-fucose isomerase, EC 5.3.1.25
   L-fucose <=> L-fuculose  (cytosol)
   Genes: SPAR123_RS13470
   MetaNetX MNXR2192

4. L-fuculokinase, EC 2.7.1.51
   ATP + L-fuculose => ADP + L-Fuculose 1-phosphate + H+  (cytosol)
   Genes: SPAR123_RS13515
   MetaNetX MNXR2193

5. Hexokinase (D-Fructose:ATP), EC 2.7.1.1, 2.7.1.4
   ATP + D-Fructose => ADP + D-Fructose 6-phosphate + H+  (cytosol)
   Genes: SPAR123_RS11045
   KEGG R00867; MetaNetX MNXR100614

6. Mannose-6-Phosphate Isomerase, EC 5.3.1.8
   D-Mannose 6-phosphate <=> D-Fructose 6-phosphate  (cytosol)
   Genes: SPAR123_RS06640
   KEGG R01819; MetaNetX MNXR101382

7. Alpha-galactosidase (EC 3.2.1.22)
   H2O + mannotriose (beta-1,4) <=> D-Galactose + Melibiose  (cytosol)
   Genes: SPAR123_RS11970
   MetaNetX MNXR79744

Genes: SPAR123_RS06080, SPAR123_RS13470, SPAR123_RS13515, SPAR123_RS13510, SPAR123_RS11045, SPAR123_RS06640, SPAR123_RS11970